Burkholderia.gladioli_13_model (LanCong07/maize): Butanoate metabolism
Organism: Burkholderia gladioli
4 reactions and 2 genes.
The model file names no subsystems; reactions are grouped by the subsystem or pathway that their identifiers have in BiGG, VMH, KEGG or MetaCyc, so a group may be only a fragment of its pathway.

- (R)-3-Hydroxybutanoate + Nicotinamide adenine dinucleotide <=> Acetoacetate + H+ + Nicotinamide adenine dinucleotide - reduced in the cytosol. 3-HYDROXYBUTYRATE-DEHYDROGENASE-RXN (EC 1.1.1.30), encoded by bin2_fa_37.
- CO2 + H2O <=> H+ + Bicarbonate in the cytosol. HCO3 equilibration reaction (EC 4.2.1.1), spontaneous (no gene).
- Hydroxymethylglutaryl CoA => Acetoacetate + Acetyl-CoA in the cytosol. HMGL_2, no gene assigned.
- Crotonoyl-CoA + H+ + Nicotinamide adenine dinucleotide phosphate - reduced => Butanoyl-CoA + Nicotinamide adenine dinucleotide phosphate in the cytosol. T2ECR, encoded by bin2_fa_60.

Genes: bin2_fa_37, bin2_fa_60